# Acarbose and validamycin biosynthesis - Francisella tularensis subsp. tularensis NE061598
KEGG pathway ftr00525
Organism: Francisella tularensis subsp. tularensis NE061598 (Prokaryotes > Bacteria > other Gammaproteobacteria > Francisella)
Derived from the reference map by orthology, which does not show that the pathway is active here.
Class: Metabolism > Biosynthesis of other secondary metabolites

## Reactions
* D-Glucose 1-phosphate => dTDP-glucose. dTTP + D-Glucose 1-phosphate <=> Diphosphate + dTDP-glucose (R02328, EC 2.7.7.24). Catalysed by glucose-1-phosphate thymidylyltransferase: NE061598_08110.
* dTDP-glucose => dTDP-4-oxo-6-deoxy-D-glucose. dTDP-glucose <=> dTDP-4-oxo-6-deoxy-D-glucose + H2O (R06513, EC 4.2.1.46). Catalysed by dTDP-glucose 4,6-dehydratase: NE061598_08095.
